Lipopolysaccharide biosynthesis in Fusobacterium ulcerans ATCC 49185
Subsystem of AGORA2 Fusobacterium ulcerans ATCC 49185, a genome-scale metabolic model of Fusobacterium ulcerans ATCC 49185, version 2.01. It holds 30 reactions and 22 genes.

- D-Arabinose 5-phosphate + Water + Phosphoenolpyruvate <=> 3-Deoxy-D-manno-octulosonate 8-phosphate + hydrogenphosphate in the cytosol. 3-deoxy-D-manno-octulosonic-acid 8-phosphate synthease, reversible (EC 2.5.1.55), encoded by 469617.3.peg.1054. MetaNetX MNXR3176.
- Water + 3-Deoxy-D-manno-octulosonate 8-phosphate => 3-Deoxy-D-manno-2-octulosonate + hydrogenphosphate in the cytosol. 3-deoxy-manno-octulosonate-8-phosphatase (EC 3.1.3.45), encoded by 469617.3.peg.1938. MetaNetX MNXR3175.
- CTP + 3-Deoxy-D-manno-2-octulosonate => CMP-3-deoxy-D-manno-octulosonate + Diphosphate in the cytosol. 3-deoxy-manno-octulosonate cytidylyltransferase (EC 2.7.7.38), encoded by 469617.3.peg.1706. MetaNetX MNXR69298.
- CMP-3-deoxy-D-manno-octulosonate + KDO-lipid IV(A) <=> CMP + proton + KDO(2)-lipid IV(A) in the cytosol. 3-deoxy-D-manno-octulosonic acid transferase (EC 2.4.99.13), encoded by 469617.3.peg.1396 and 469617.3.peg.1397. MetaNetX MNXR3620.
- Dodecanoyl-ACP (n-C12:0ACP) + KDO(2)-lipid IV(A) => acyl carrier protein + KDO(2)-lipid IV(A) with laurate in the cytosol. Endotoxin Synthesis (lauroyl transferase) (EC 2.3.1.-), encoded by 469617.3.peg.3171. MetaNetX MNXR37169.
- KDO(2)-lipid IV(A) with laurate + Myristoyl-ACP (n-C14:0ACP) => acyl carrier protein + KDO(2)-lipid (A) in the cytosol. Endotoxin Synthesis (myristoyl transferase) (EC 2.3.1.-), no gene assigned. MetaNetX MNXR26675.
- ADP-L-glycero-D-manno-heptose + KDO(2)-lipid (A) => ADP + proton + heptosyl-kdo2-lipidA in the cytosol. heptosyltransferase I (LPS core synthesis) (EC 2.4.1.-), no gene assigned. MetaNetX MNXR2941.
- ADP-L-glycero-D-manno-heptose + heptosyl-kdo2-lipidA => ADP + proton + heptosyl-heptosyl-kdo2-lipidA in the cytosol. heptosyltransferase II (LPS core synthesis) (EC 2.4.1.-), encoded by 469617.3.peg.2930 and 469617.3.peg.2931 and 469617.3.peg.2933. MetaNetX MNXR2942.
- ATP + heptosyl-heptosyl-kdo2-lipidA => ADP + proton + phospho-heptosyl-heptosyl-kdo2-lipidA in the cytosol. LPS heptose kinase I (LPS core synthesis) (EC 2.7.1.166), no gene assigned. MetaNetX MNXR69227.
- ADP-L-glycero-D-manno-heptose + phospho-heptosyl-heptosyl-kdo2-lipidA => ADP + proton + heptosyl-phospho-heptosyl-heptosyl-kdo2-lipidA in the cytosol. heptosyltransferase III (LPS core synthesis) (EC 2.4.1.-), encoded by 469617.3.peg.893. MetaNetX MNXR83108.
- ATP + heptosyl-phospho-heptosyl-heptosyl-kdo2-lipidA => ADP + proton + phospho-heptosyl-phospho-heptosyl-heptosyl-kdo2-lipidA in the cytosol. LPS heptose kinase II (LPS core synthesis) (EC 2.7.1.167), encoded by 469617.3.peg.2932 or 469617.3.peg.895. MetaNetX MNXR69228.
- CMP-3-deoxy-D-manno-octulosonate + phospho-heptosyl-phospho-heptosyl-heptosyl-kdo2-lipidA => CMP + proton + kdo-phospho-heptosyl-phospho-heptosyl-heptosyl-kdo2-lipidA in the cytosol. 3-deoxy-D-manno-octulosonic acid transferase III (LPS core biosynthesis) (EC 2.4.99.12), no gene assigned. MetaNetX MNXR69478.
- dTDP-L-rhamnose + kdo-phospho-heptosyl-phospho-heptosyl-heptosyl-kdo2-lipidA => dTDP + proton + inner core oligosaccharide lipid A (E coli) in the cytosol. rhamnosyltransferase I (LPS core biosynthesis) (EC 2.4.1.-), no gene assigned. MetaNetX MNXR94267.
- inner core oligosaccharide lipid A (E coli) + UDPglucose => glucosyl-inner core oligosaccharide lipid A + proton + UDP in the cytosol. glucosyltransferase I (LPS core synthesis) (EC 2.4.1.-), no gene assigned. MetaNetX MNXR94192.
- glucosyl-inner core oligosaccharide lipid A + UDPglucose => galactosyl-glucosyl-inner core oligosaccharide lipid A + proton + UDP in the cytosol. galactosyltransferase I (LPS core synthesis) (EC 2.4.1.-), no gene assigned. MetaNetX MNXR69104.
- galactosyl-glucosyl-inner core oligosaccharide lipid A + UDPglucose => glucosyl-galactosyl-glucosyl-inner core oligosaccharide lipid A + proton + UDP in the cytosol. glucosyltransferase II (LPS core synthesis) (EC 2.4.1.-), no gene assigned. MetaNetX MNXR69158.
- glucosyl-galactosyl-glucosyl-inner core oligosaccharide lipid A + UDPglucose => glucosyl-glucosyl-galactosyl-glucosyl-inner core oligosaccharide lipid A + proton + UDP in the cytosol. glucosyltransferase III (LPS core synthesis) (EC 2.4.1.-), no gene assigned. MetaNetX MNXR69159.
- ADP-L-glycero-D-manno-heptose + glucosyl-glucosyl-galactosyl-glucosyl-inner core oligosaccharide lipid A => ADP + core oligosaccharide lipid A + proton in the cytosol. heptosyltransferase IV (LPS core synthesis) (EC 2.4.1.56), no gene assigned. MetaNetX MNXR83109.
- CMP-3-deoxy-D-manno-octulosonate + 2,3,23-Tetrakis(beta-hydroxymyristoyl)-D-glucosaminyl-1,6-beta-D-glucosamine 1,4-bisphosphate => CMP + proton + KDO-lipid IV(A) in the cytosol. 3-deoxy-D-manno-octulosonic acid transferase (EC 2.4.99.12), encoded by 469617.3.peg.1396 and 469617.3.peg.1397. MetaNetX MNXR3619.
- Sedoheptulose 7-phosphate <=> D-Glycero-D-manno-heptose 7-phosphate in the cytosol. sedoheptulose 7-phosphate isomerase (reversible) (EC 5.3.1.-), encoded by 469617.3.peg.253 or 469617.3.peg.586. MetaNetX MNXR19002.
- ATP + D-Glycero-D-manno-heptose 7-phosphate => ADP + D-Glycero-D-manno-heptose 1,7-bisphosphate + proton in the cytosol. D-glycero-D-manno-heptose 7-phosphate kinase (EC 2.7.1.167, 2.7.7.70), encoded by 469617.3.peg.2425 or 469617.3.peg.822. MetaNetX MNXR58824.
- D-Glycero-D-manno-heptose 1,7-bisphosphate + Water => D-Glycero-D-manno-heptose 1-phosphate + hydrogenphosphate in the cytosol. D-glycero-D-manno-heptose 1,7-bisphosphate phosphatase (EC 3.1.3.82, 3.1.3.83), encoded by 469617.3.peg.3055. MetaNetX MNXR2786.
- ATP + D-Glycero-D-manno-heptose 1-phosphate + proton => ADP-D-glycero-D-manno-heptose + Diphosphate in the cytosol. D-glycero-D-manno-hepose 1-phosphate adenyltransferase (EC 2.7.1.167, 2.7.7.70), encoded by 469617.3.peg.2425 or 469617.3.peg.822. MetaNetX MNXR74523.
- ADP-D-glycero-D-manno-heptose => ADP-L-glycero-D-manno-heptose in the cytosol. ADP-D-glycero-D-manno-heptose epimerase (EC 5.1.3.20), encoded by 469617.3.peg.661. MetaNetX MNXR74422.
- dTDP-4-dehydro-6-deoxy-L-mannose(2-) + proton + Nicotinamide adenine dinucleotide phosphate - reduced <=> dTDP-L-rhamnose + Nicotinamide adenine dinucleotide phosphate in the cytosol. dTDP-4-dehydrorhamnose reductase, reversible (EC 1.1.1.133), no gene assigned. MetaNetX MNXR69950.
- Water + UDP-3-O-(3-hydroxytetradecanoyl)-N-acetylglucosamine => Acetate + UDP-3-O-(3-hydroxytetradecanoyl)-D-glucosamine in the cytosol. UDP-3-O-acetylglucosamine deacetylase (EC 3.5.1.108), encoded by 469617.3.peg.41. MetaNetX MNXR56025.
- (R)-3-Hydroxytetradecanoyl-[acyl-carrier protein] + UDP-3-O-(3-hydroxytetradecanoyl)-D-glucosamine => acyl carrier protein + proton + UDP-2,3-bis(3-hydroxytetradecanoyl)glucosamine in the cytosol. UDP-3-O-(3-hydroxymyristoyl)glucosamine acyltransferase (EC 2.3.1.191), encoded by 469617.3.peg.499. MetaNetX MNXR38093.
- 2,3-Bis(3-hydroxytetradecanoyl)-beta-D-glucosaminyl 1-phosphate + UDP-2,3-bis(3-hydroxytetradecanoyl)glucosamine => proton + Lipid A Disaccharide + UDP in the cytosol. Lipid A disaccaride synthase (EC 2.4.1.182), encoded by 469617.3.peg.45. MetaNetX MNXR55674.
- ATP + Lipid A Disaccharide => ADP + proton + 2,3,23-Tetrakis(beta-hydroxymyristoyl)-D-glucosaminyl-1,6-beta-D-glucosamine 1,4-bisphosphate in the cytosol. Tetraacyldisaccharide 4kinase (EC 2.7.1.130), encoded by 469617.3.peg.941. MetaNetX MNXR5010.
- Water + UDP-2,3-bis(3-hydroxytetradecanoyl)glucosamine => 2 proton + 2,3-Bis(3-hydroxytetradecanoyl)-beta-D-glucosaminyl 1-phosphate + UMP in the cytosol. UDP-sugar hydrolase (EC 3.6.1.45), no gene assigned. MetaNetX MNXR5314.

Genes: 469617.3.peg.661, 469617.3.peg.1396, 469617.3.peg.1397, 469617.3.peg.3171, 469617.3.peg.2425, 469617.3.peg.822, 469617.3.peg.3055, 469617.3.peg.2932, 469617.3.peg.895, 469617.3.peg.2930, 469617.3.peg.2931, 469617.3.peg.2933, 469617.3.peg.893, 469617.3.peg.1706, 469617.3.peg.1938, 469617.3.peg.1054, 469617.3.peg.45, 469617.3.peg.253, 469617.3.peg.586, 469617.3.peg.941, 469617.3.peg.499, 469617.3.peg.41